MetaCyc:L-lysine biosynthesis VI in Arabidopsis thaliana
Subsystem of Model Exported from COBRA Toolbox (emilpaulitz/PCM), a genome-scale metabolic model of Arabidopsis thaliana. It holds 7 reactions and 26 genes.

reaction | equation | compartment | EC | gene rule | PMID
R00480: ATP:L-aspartate 4-phosphotransferase | Adenosine 5-triphosphate + Aspartate → Adenosine 5-diphosphate + Aspartyl-4-phosphate | chloroplast | 2.7.2.4 | LOC107787859 or LOC107792492 or LOC107813003 or LOC107820047 or lcl_NW_015789010.1_prot_XP_016493718.1_788 or lcl_NW_015789010.1_prot_XP_016493780.1_789 or lcl_NW_015789010.1_prot_XP_016493840.1_790 or lcl_NW_015789010.1_prot_XP_016493907.1_791 or lcl_NW_015789010.1_prot_XP_016493953.1_792 or lcl_NW_015824090.1_prot_XP_016501736.1_15444 or lcl_NW_015824090.1_prot_XP_016501737.1_15443 or lcl_NW_015824090.1_prot_XP_016501738.1_15442 or lcl_NW_015824090.1_prot_XP_016501739.1_15441 or lcl_NW_015912332.1_prot_XP_016462395.1_55632 or lcl_NW_015923524.1_prot_XP_016472119.1_64387 | -
R02291: L-Aspartate-4-semialdehyde:NADP+ oxidoreductase (phosphorylating) | NADP+ + Orthophosphate + Aspartate 4-semialdehyde ⇌ NADPH + H+, proton + Aspartyl-4-phosphate | chloroplast | 1.2.1.11 | LOC107820046 | -
R07613: LL-2,6-diaminoheptanedioate:2-oxoglutarate aminotransferase | alpha-Ketoglutarate, 2-Oxoglutarate + Diaminopimelate ⇌ H2O, water + Glutamate + H+, proton + 2,3,4,5-Tetrahydrodipicolinate | chloroplast | 2.6.1.83 | LOC107763425 or LOC107811239 | -
DAPAT_h: DAP aminotransferase | H2O, water + Glutamate + H+, proton + 2,3,4,5-Tetrahydrodipicolinate → alpha-Ketoglutarate, 2-Oxoglutarate + Diaminopimelate | chloroplast | 2.6.1.83 | LOC107763425 or LOC107811239 | -
R02735: LL-2,6-Diaminoheptanedioate 2-epimerase | Diaminopimelate ⇌ meso-Diaminopimelate | chloroplast | 5.1.1.7 | LOC107796792 or LOC107805769 | -
DAPDC_h: DAP decarboxylase | H+, proton + meso-Diaminopimelate → CO2, carbon dioxide + Lysine | chloroplast | 4.1.1.20 | LOC107792812 or LOC107794250 or lcl_NW_015921639.1_prot_XP_016470536.1_62975 or lcl_NW_015923663.1_prot_XP_016472215.1_64471 | -
DHDPS_h: Tetrahydrodipicolinate synthase | Pyruvate + Aspartate 4-semialdehyde → H2O, water + H+, proton + (2S,4S)-4-Hydroxy-2,3,4,5-tetrahydrodipicolinate | chloroplast | 4.3.3.7 | lcl_NW_015834480.1_prot_XP_016505635.1_18953 or lcl_NW_015912912.1_prot_XP_016462988.1_56154 | -

Genes: LOC107787859, LOC107792492, LOC107813003, LOC107820047, lcl_NW_015789010.1_prot_XP_016493718.1_788, lcl_NW_015789010.1_prot_XP_016493780.1_789, lcl_NW_015789010.1_prot_XP_016493840.1_790, lcl_NW_015789010.1_prot_XP_016493907.1_791, lcl_NW_015789010.1_prot_XP_016493953.1_792, lcl_NW_015824090.1_prot_XP_016501736.1_15444, lcl_NW_015824090.1_prot_XP_016501737.1_15443, lcl_NW_015824090.1_prot_XP_016501738.1_15442, lcl_NW_015824090.1_prot_XP_016501739.1_15441, lcl_NW_015912332.1_prot_XP_016462395.1_55632, lcl_NW_015923524.1_prot_XP_016472119.1_64387, LOC107820046, LOC107796792, LOC107805769, LOC107763425, LOC107811239, lcl_NW_015834480.1_prot_XP_016505635.1_18953, lcl_NW_015912912.1_prot_XP_016462988.1_56154, LOC107792812, LOC107794250, lcl_NW_015921639.1_prot_XP_016470536.1_62975, lcl_NW_015923663.1_prot_XP_016472215.1_64471